AGORA2 Lactobacillus paracasei CRF28: Arginine and proline metabolism
Organism: Lactobacillus paracasei CRF28
15 reactions and 20 genes.
Reactions are grouped by the subsystem they have in other AGORA2 strains.

reaction | equation | compartment | EC | gene rule | PMID
ACOTA: acetylornithine transaminase | N(2)-acetyl-L-ornithine + 2-Oxoglutarate <-> 2-acetamido-5-oxopentanoate + L-glutamate | cytoplasm | 2.6.1.11 | - | -
GLU5K: glutamate 5-kinase | ATP + L-glutamate -> ADP + L-Glutamate 5-phosphate | cytoplasm | 2.7.2.11 | 1051654.3.2485.peg | -
G5SDr: Glutamate-5-semialdehyde dehydrogenase, reversible | L-Glutamate 5-phosphate + H+ + NADPH <-> L-Glutamate 5-semialdehyde + NADP+ + phosphate | cytoplasm | 1.2.1.41 | 1051654.3.2484.peg | -
ORNTAC: ornithine transacetylase | N(2)-acetyl-L-ornithine + L-glutamate <-> N-acetyl-L-glutamate(2-) + Ornithine | cytoplasm | 2.3.1.35 | 1051654.3.1091_17.peg | -
ACGK: acetylglutamate kinase | N-acetyl-L-glutamate(2-) + ATP -> N-acetyl-L-gamma-glutamyl phosphate(3-) + ADP | cytoplasm | 2.7.2.8 | - | -
ARGAMDTR: L-Arginine:glycine amidinotransferase | 4-Aminobutanoate + L-arginine <-> 4-Guanidinobutanoate + Ornithine | cytoplasm | - | LCACRF28_RS01280 or WP_003568020.1 | -
ORNCD: ornithine cyclodeaminase | Ornithine -> Ammonium + L-proline | cytoplasm | 4.3.1.12 | 1051654.3.235.peg | -
P5CRyr: L-ProlineNADP+ 5-oxidoreductase | NADP+ + L-proline <-> 1-Pyrroline-5-carboxylate + 2 H+ + NADPH | cytoplasm | 1.5.1.2 | LCACRF28_RS05270 or WP_003566103.1 | -
PRO1x: L-ProlineNAD+ 5-Oxidoreductase | NAD+ + L-proline -> 1-Pyrroline-5-carboxylate + 2 H+ + NADH | cytoplasm | 1.5.1.2, 1.5.99.8 | LCACRF28_RS05270 or WP_003566103.1 | -
ADMDC: Adenosylmethionine Decarboxylase | S-Adenosyl-L-methionine + H+ -> S-Adenosylmethioninamine + CO2 | cytoplasm | 4.1.1.50 | - | -
EHGLAT: L-Erythro-4-Hydroxyglutamate:2-Oxoglutarate Aminotransferase | 2-Oxoglutarate + erythro-4-hydroxy-L-glutamate(1-) -> 4-hydroxy-2-oxoglutarate(2-) + L-glutamate | cytoplasm | 2.6.1.1 | WP_003571143.1 or WP_003565617.1 or WP_003583082.1 or LCACRF28_RS12500 or LCACRF28_RS07315 | -
DDPGA: 2-dehydro-3-deoxy-phosphogluconate aldolase | 4-hydroxy-2-oxoglutarate(2-) <-> glyoxylate + Pyruvate | cytoplasm | 4.1.2.14 | ((LCACRF28_RS13245 or WP_003585832.1 or LCACRF28_RS01335) and (LCACRF28_RS01325 or LCACRF28_RS13245)) or LCACRF28_RS13245 or LCACRF28_RS01325 | -
GGGABADr: gamma-glutamyl-gamma aminobutyric acid dehydrogenase | gamma-glutamyl-gamma-butyraldehyde + H2O + NADP+ <-> gamma-glutamyl-gamma aminobutyric acid + 2 H+ + NADPH | cytoplasm | 1.2.1.- | WP_003582925.1 or LCACRF28_RS13040 | -
GGGABARr: Gamma-glutamyl-gamma aminobutyric acid dehydrogenase, NAD | gamma-glutamyl-gamma-butyraldehyde + H2O + NAD+ <-> gamma-glutamyl-gamma aminobutyric acid + 2 H+ + NADH | cytoplasm | 1.2.1.- | WP_003582925.1 or LCACRF28_RS13040 | -
MTAN: methylthioadenosine nucleosidase | 5-Methylthioadenosine + H2O -> 5-Methylthio-D-ribose + Adenine | cytoplasm | 3.2.2.16 | LCACRF28_RS08240 and LCACRF28_RS08240 | -

Genes: LCACRF28_RS01280, WP_003568020.1, LCACRF28_RS13245, WP_003585832.1, LCACRF28_RS01335, LCACRF28_RS01325, WP_003571143.1, WP_003565617.1, WP_003583082.1, LCACRF28_RS12500, LCACRF28_RS07315, 1051654.3.2484.peg, WP_003582925.1, LCACRF28_RS13040, 1051654.3.2485.peg, LCACRF28_RS08240, 1051654.3.235.peg, 1051654.3.1091_17.peg, LCACRF28_RS05270, WP_003566103.1